gapseq_com (YunliEricHsieh/IMIC): 5-methoxy-6-methylbenzimidazolyl adenosylcobamide biosynthesis from adenosylcobinamide-GDP
Organism: an organism or community that the file does not name
3 reactions and 2 genes.
The model file names no subsystems; reactions are grouped by the subsystem or pathway that their identifiers have in BiGG, VMH, KEGG or MetaCyc, so a group may be only a fragment of its pathway.

reaction | equation | compartment | EC | gene rule | PMID
Nicotinate-nucleotide:dimethylbenzimidazole phospho-D-ribosyltransferase | Nicotinate ribonucleotide-c0 + Dimethylbenzimidazole-c0 → H+-c0 + alpha-Ribazole 5'-phosphate-c0 + Niacin-c0 | c 8 | - | HLX50_12195 | -
Nicotinate-nucleotide:dimethylbenzimidazole phospho-D-ribosyltransferase | H+-c0 + alpha-Ribazole 5'-phosphate-c0 + Niacin-c0 → Nicotinate ribonucleotide-c0 + Dimethylbenzimidazole-c0 | c 8 | - | HLX50_09400 | -
Nicotinate-nucleotide 5-hydroxybenzimidazole phosphoribosyltransferase | Nicotinate ribonucleotide-c0 + 5-hydroxybenzimidazole-c0 → H+-c0 + Niacin-c0 + N1-(5-Phospho-alpha-D-ribosyl)-5-hydroxybenzimidazole-c0 | c 8 | - | - | -

Genes: HLX50_12195, HLX50_09400